Bacteroides_fragilis (ChildrenGutMicrobialGEMs): Ubiquinone and other terpenoid-quinone biosynthesis
Organism: Bacteroides fragilis
14 reactions.

1. Chorismate hydroxymutase, EC 5.4.4.2
   Chorismate ⇌ Isochorismate  (cyrosol)

2. 2-succinyl-5-enolpyruvyl-6-hydroxy-3-cyclohexene-1-carboxylate, EC 2.2.1.9
   H+ + Isochorismate + 2-Oxoglutarate → CO2 + 2-Succinyl-5-enolpyruvyl-6-hydroxy-3-cyclohexene-1-carboxylate  (cyrosol)

3. 2-succinyl-6-hydroxy-2,4-cyclohexadiene-1-carboxylate synthase, EC 4.2.99.20
   2-Succinyl-5-enolpyruvyl-6-hydroxy-3-cyclohexene-1-carboxylate → Pyruvate + SHCHC  (cyrosol)
   Genes: unknown gene

4. O-succinylbenzoate-CoA synthase, EC 4.2.1.-
   SHCHC → H2O + Succinylbenzoate  (cyrosol)

5. O-Succinylbenzoate:CoA ligase (AMP-forming), EC 6.2.1.26
   H+ + ATP + CoA + Succinylbenzoate → PPi + AMP + Succinylbenzoyl-CoA  (cyrosol)

6. rxn05024, EC 4.1.3.36
   H+ + Succinylbenzoyl-CoA → H2O + 1,4-Dihydroxy-2-naphthoyl-CoA  (cyrosol)

7. rxn04674, EC 2.1.1.-
   S-Adenosyl-L-methionine + Demethylphylloquinone → H+ + S-Adenosyl-homocysteine + Vitamin K1  (cyrosol)

8. L-Tyrosine:2-oxoglutarate aminotransferase, EC 2.6.1.1
   2-Oxoglutarate + L-Tyrosine ⇌ L-Glutamate + p-hydroxyphenylpyruvate  (cyrosol)

9. rxn03397, EC 2.1.1.-
   S-Adenosyl-L-methionine + 2-Octaprenyl-6-methoxy-1,4-benzoquinone → H+ + S-Adenosyl-homocysteine + 2-Octaprenyl-3-methyl-6-methoxy-1,4-benzoquinone  (cyrosol)

10. 2-Octaprenyl-3-methyl-6-methoxy-1,4-benzoquinone ,NADPH2:oxygen, EC 1.14.13.-
   NADPH + O2 + 2-Octaprenyl-3-methyl-6-methoxy-1,4-benzoquinone → H2O + NADP + 2-Octaprenyl-3-methyl-5-hydroxy-6-methoxy-1,4-benzoquinone  (cyrosol)
   Genes: unknown gene

11. 3-demethylubiquinone-9 3-o-methyltransferase, EC 2.1.1.64
   S-Adenosyl-L-methionine + 2-Octaprenyl-3-methyl-5-hydroxy-6-methoxy-1,4-benzoquinone → Ubiquinone-8 + S-Adenosyl-homocysteine  (cyrosol)
   Genes: unknown gene

12. 2-octaprenyl-6-hydroxyphenol methylase, EC 2.1.1.222
   S-Adenosyl-L-methionine + 2-Octaprenyl-6-hydroxyphenol → H+ + S-Adenosyl-homocysteine + 2-Octaprenyl-6-methoxyphenol  (cyrosol)
   Genes: unknown gene

13. Hydroxybenzoate octaprenyltransferase, EC 2.5.1.-
   Farnesylfarnesylgeraniol + 4-Hydroxybenzoate → PPi + 3-Octaprenyl-4-hydroxybenzoate  (cyrosol)
   Genes: unknown gene

14. Octaprenyl-hydroxybenzoate decarboxylase, EC 4.1.1.-
   H+ + 3-Octaprenyl-4-hydroxybenzoate → CO2 + 2-Octaprenylphenol  (cyrosol)
   Genes: unknown gene